Organism: Homo sapiens
Category: Metabolic

Summary:
A triglyceride (TG, triacylglycerol, TAG, or triacylglyceride) is an ester derived from glycerol and three fatty acids. Triglycerides are the main constituents of body fat in humans and other animals, as well as vegetable fat. They are also present in the blood to enable the bidirectional transference of adipose fat and blood glucose from the liver, and are a major component of human skin oils. (Wikipedia) De novo biosynthesis of triglycerides is also known as the phosphatidic acid pathway, and it is mainly associated with the liver and adipose tissue. All membrane-localized enzymes are coloured dark green in the image. First, dihydroxyacetone phosphate (or glycerone phosphate) from glycolysis is used by the cytosolic enzyme glycerol-3-phosphate dehydrogenase [NAD(+)] to synthesize sn-glycerol 3-phosphate. Second, the mitochondrial outer membrane enzyme glycerol-3-phosphate acyltransferase esterifies an acyl-group to the sn-1 position of sn-glycerol 3-phosphate to form 1-acyl-sn-glycerol 3-phosphate (lysophosphatidic acid or LPA). The next three steps are localized to the endoplasmic reticulum membrane. The enzyme 1-acyl-sn-glycerol-3-phosphate acyltransferase converts LPA into phosphatidic acid (1,2-diacyl-sn-glycerol 3-phosphate) by esterifying an acyl-group to the sn-2 position of the glycerol backbone. Next, magnesium-dependent phosphatidate phosphatase catalyzes the conversion of phosphatidic acid into diacylglycerol. Last, the enzyme diacylglycerol O-acyltransferase synthesizes triacylglycerol from diacylglycerol and a fatty acyl-CoA.

Reactions and transport:
1. NADH + Dihydroxyacetone phosphate + Hydrogen Ion => NAD + Glycerol 3-phosphate; enzyme: Glycerol-3-phosphate dehydrogenase [NAD(+)], cytoplasmic (GPD1)
2. Tetracosanoyl-CoA + Glycerol 3-phosphate => Coenzyme A + LPA(24:0/0:0); enzyme: Glycerol-3-phosphate acyltransferase 1, mitochondrial (GPAM)
3. Linoleoyl-CoA + LPA(24:0/0:0) => Coenzyme A + PA(24:0/18:2(9Z,12Z)); enzyme: 1-acyl-sn-glycerol-3-phosphate acyltransferase alpha (AGPAT1)
4. Water + PA(24:0/18:2(9Z,12Z)) => DG(24:0/18:2(9Z,12Z)/0:0) + Phosphate; enzyme: Phosphatidate phosphatase LPIN1 (LPIN1)
5. DG(24:0/18:2(9Z,12Z)/0:0) + Clupanodonoyl-CoA => Coenzyme A + TG(24:0/18:2(9Z,12Z)/22:5(7Z,10Z,13Z,16Z,19Z)); enzyme: Diacylglycerol O-acyltransferase 1 (DGAT1)

Linked pathways:
Glycolysis via Dihydroxyacetone phosphate

Proteins:
Glycerol-3-phosphate acyltransferase 1, mitochondrial (GPAM, Q9HCL2); Glycerol-3-phosphate dehydrogenase [NAD(+)], cytoplasmic (GPD1, P21695); 1-acyl-sn-glycerol-3-phosphate acyltransferase alpha (AGPAT1, Q99943); Diacylglycerol O-acyltransferase 1 (DGAT1, O75907); Phosphatidate phosphatase LPIN1 (LPIN1, Q14693)

Metabolites:
Clupanodonoyl-CoA; Coenzyme A; DG(24:0/18:2(9Z,12Z)/0:0); Dihydroxyacetone phosphate; Glycerol 3-phosphate; Hydrogen Ion; LPA(24:0/0:0); Linoleoyl-CoA; NAD; NADH; PA(24:0/18:2(9Z,12Z)); Phosphate; TG(24:0/18:2(9Z,12Z)/22:5(7Z,10Z,13Z,16Z,19Z)); Tetracosanoyl-CoA; Water

References:
PMID 18238778, PMID 21873652, PMID 16214399, PMID 8944226, PMID 24549054, PMID 7772607, PMID 14702039, PMID 17974005

Pathway: De Novo Triacylglycerol Biosynthesis TG(24:0/18:2(9Z,12Z)/22:5(7Z,10Z,13Z,16Z,19Z)) (SMP0020406, PW021281)